One subsystem of EMBL GEMs unicellular cyanobacterium SU3, a genome-scale metabolic model of unicellular cyanobacterium SU3: 68 reactions and 46 genes.
The model file names no subsystems; reactions are grouped by the subsystem or pathway that their identifiers have in BiGG, VMH, KEGG or MetaCyc, so a group may be only a fragment of its pathway.

1. Adenylate kinase, EC 2.7.4.3
   AMP + ATP ⇌ 2 ADP  (cytosol)
   Genes: WP_087589886.1

2. Adenylate cyclase, EC 4.6.1.1
   ATP → CAMP + Diphosphate  (cytosol)
   Genes: WP_087589750.1 or WP_087590341.1 or WP_087592083.1 or WP_087592256.1 or WP_087592643.1

3. 3',5'-cyclic-nucleotide phosphodiesterase, EC 3.1.4.53
   CAMP + H2O → AMP + H+  (cytosol)

4. ATP amine hydrolysis (spontaneous), EC 3.5.4.18
   ATP + H+ + H2O → ITP + Ammonium  (cytosol)
   Genes: none (spontaneous)

5. Nucleoside-triphosphatase (ITP), EC 3.6.1.5
   H2O + ITP → H+ + IDP + Phosphate  (cytosol)
   Genes: WP_087591148.1

6. Nucleoside triphosphate pyrophosphorylase (itp), EC 3.6.1.8
   H2O + ITP → H+ + IMP + Diphosphate  (cytosol)
   Genes: WP_087591606.1

7. Cytosine deaminase, EC 3.5.4.1
   Cytosine + H+ + H2O → Ammonium + Uracil  (cytosol)
   Genes: WP_087589498.1 or WP_087590632.1 or WP_087590969.1

8. Uracil phosphoribosyltransferase, EC 2.4.2.9
   5-Phospho-alpha-D-ribose 1-diphosphate + Uracil → Diphosphate + UMP  (cytosol)
   Genes: WP_087590326.1 or WP_087592386.1

9. 5'-nucleotidase (UMP), EC 3.1.3.5
   H2O + UMP → Phosphate + Uridine  (cytosol)
   Genes: WP_087592821.1

10. UMP kinase, EC 2.7.4.4
   ATP + UMP ⇌ ADP + UDP  (cytosol)
   Genes: WP_087590874.1 or WP_087591009.1

11. Cytidylate kinase (CMP), EC 2.7.4.25
   ATP + CMP ⇌ ADP + CDP  (cytosol)
   Genes: WP_087590874.1 or WP_087591009.1

12. Nucleoside-diphosphate kinase (ATP:CDP), EC 2.7.4.6
   ATP + CDP ⇌ ADP + CTP  (cytosol)
   Genes: WP_087589830.1

13. Nucleoside-triphosphatase (CTP), EC 3.6.1.5
   CTP + H2O → CDP + H+ + Phosphate  (cytosol)
   Genes: WP_087591148.1

14. Pyruvate kinase(4), EC 2.7.1.40
   CDP + H+ + Phosphoenolpyruvate → CTP + Pyruvate  (cytosol)
   Genes: WP_087590929.1

15. Nucleoside triphosphate pyrophosphorylase (ctp), EC 3.6.1.8
   CTP + H2O → CMP + H+ + Diphosphate  (cytosol)
   Genes: WP_087590476.1 or WP_087593151.1

16. Ribonucleoside-diphosphate reductase (CDP), EC 1.17.4.1
   CDP + Reduced thioredoxin → DCDP + H2O + Oxidized thioredoxin  (cytosol)
   Genes: WP_087592915.1 or (WP_087590753.1 and WP_087592188.1)

17. Cytidylate kinase (dCMP), EC 2.7.4.25
   ATP + DCMP ⇌ ADP + DCDP  (cytosol)
   Genes: WP_087591009.1

18. Nucleoside-diphosphate kinase (ATP:dCDP), EC 2.7.4.6
   ATP + DCDP ⇌ ADP + DCTP  (cytosol)
   Genes: WP_087589830.1

19. Nucleoside triphosphate pyrophosphorylase (dctp), EC 3.6.1.65
   DCTP + H2O → DCMP + H+ + Diphosphate  (cytosol)
   Genes: WP_087590476.1

20. 5'-nucleotidase (dCMP), EC 3.1.3.89
   DCMP + H2O → Deoxycytidine + Phosphate  (cytosol)
   Genes: WP_087592821.1

21. Deoxyadenylate kinase, EC 2.7.4.3
   ATP + DAMP ⇌ ADP + DADP  (cytosol)
   Genes: WP_087589886.1 or WP_087592431.1

22. Nucleoside-diphosphate kinase (ATP:dADP), EC 2.7.4.6
   ATP + DADP ⇌ ADP + DATP  (cytosol)
   Genes: WP_087589830.1

23. Diguanylate cyclase
   2 GTP → 2 Diphosphate + Cyclic diguanosine monophosphate  (cytosol)
   Genes: WP_087589639.1 or WP_087589831.1 or WP_087590230.1 or WP_087590288.1 or WP_087592099.1 or WP_087592440.1 or WP_087592743.1 or WP_087592744.1 or WP_087593744.1

24. GTP amine hydrolysis (spontaneous)
   GTP + H+ + H2O → Ammonium + XTP  (cytosol)
   Genes: none (spontaneous)

25. Nucleoside triphosphate pyrophosphorylase (xtp), EC 3.6.1.66
   H2O + XTP → H+ + Diphosphate + Xanthosine 5'-phosphate  (cytosol)
   Genes: WP_087591606.1

26. 5'-nucleotidase (XMP), EC 3.1.3.5
   H2O + Xanthosine 5'-phosphate → Phosphate + Xanthosine  (cytosol)
   Genes: WP_087592821.1

27. Guanylate cyclase, EC 4.6.1.2
   GTP → 3',5'-Cyclic GMP + Diphosphate  (cytosol)
   Genes: WP_087592083.1 or WP_087592256.1

28. 3',5'-cyclic-nucleotide phosphodiesterase, EC 3.1.4.35
   3',5'-Cyclic GMP + H2O → GMP + H+  (cytosol)

29. Guanylate kinase (GMP:ATP), EC 2.7.4.8
   ATP + GMP ⇌ ADP + GDP  (cytosol)
   Genes: WP_087588839.1 or WP_087593161.1

30. 5'-nucleotidase (GMP), EC 3.1.3.5
   GMP + H2O → Guanosine + Phosphate  (cytosol)
   Genes: WP_087592821.1

31. Purine-nucleoside phosphorylase (Guanosine), EC 2.4.2.15
   Guanosine + Phosphate ⇌ Guanine + Alpha-D-Ribose 1-phosphate  (cytosol)

32. Guanine deaminase, EC 3.5.4.3
   Guanine + H+ + H2O → Ammonium + Xanthine  (cytosol)
   Genes: WP_087593690.1

33. Xanthine phosphoribosyltransferase, EC 2.4.2.8
   5-Phospho-alpha-D-ribose 1-diphosphate + Xanthine → Diphosphate + Xanthosine 5'-phosphate  (cytosol)
   Genes: WP_087589711.1

34. Guanine phosphoribosyltransferase, EC 2.4.2.8
   Guanine + 5-Phospho-alpha-D-ribose 1-diphosphate → GMP + Diphosphate  (cytosol)
   Genes: WP_087589711.1

35. Purine-nucleoside phosphorylase (Deoxyguanosine), EC 2.4.2.4
   Deoxyguanosine + Phosphate ⇌ 2-Deoxy-D-ribose 1-phosphate + Guanine  (cytosol)

36. Purine-nucleoside phosphorylase (Adenosine), EC 2.4.2.1
   Adenosine + Phosphate ⇌ Adenine + Alpha-D-Ribose 1-phosphate  (cytosol)
   Genes: WP_087592928.1

37. Adenine deaminase, EC 3.5.4.2
   Adenine + H+ + H2O → Hypoxanthine + Ammonium  (cytosol)

38. Hypoxanthine phosphoribosyltransferase (Hypoxanthine), EC 2.4.2.8
   Hypoxanthine + 5-Phospho-alpha-D-ribose 1-diphosphate → IMP + Diphosphate  (cytosol)
   Genes: WP_087589711.1

39. Adenine phosphoribosyltransferase, EC 2.4.2.8
   Adenine + 5-Phospho-alpha-D-ribose 1-diphosphate → AMP + Diphosphate  (cytosol)
   Genes: WP_087589540.1

40. Linear diguanylate phosphodiesterase
   H2O + 5-Phosphoguanylyl(3->5)guanosine → 2 GMP + H+  (cytosol)

41. Nucleoside-diphosphate kinase (ATP:GDP), EC 2.7.4.6
   ATP + GDP ⇌ ADP + GTP  (cytosol)
   Genes: WP_087589830.1

42. Nucleoside-diphosphate kinase (ATP:UDP), EC 2.7.4.6
   ATP + UDP ⇌ ADP + UTP  (cytosol)
   Genes: WP_087589830.1

43. Nucleoside triphosphate pyrophosphorylase (utp), EC 3.6.1.8
   H2O + UTP → H+ + Diphosphate + UMP  (cytosol)
   Genes: WP_087593151.1

44. Nicotinate-nucleotide adenylyltransferase, EC 2.7.7.18
   ATP + H+ + Nicotinate D-ribonucleotide ⇌ Deamino-NAD+ + Diphosphate  (cytosol)
   Genes: WP_087591938.1

45. 5'-nucleotidase (CMP), EC 3.1.3.91
   CMP + H2O → Cytidine + Phosphate  (cytosol)
   Genes: WP_087589291.1 or WP_087591403.1 or WP_087592821.1

46. 5'-nucleotidase (dAMP), EC 3.1.3.89
   DAMP + H2O → Deoxyadenosine + Phosphate  (cytosol)
   Genes: WP_087592821.1

47. 5'-nucleotidase (AMP), EC 3.1.3.5
   AMP + H2O → Adenosine + Phosphate  (cytosol)
   Genes: WP_087589291.1 or WP_087591403.1 or WP_087592821.1

48. Nucleoside-triphosphatase (GTP), EC 3.6.5.6
   GTP + H2O → GDP + H+ + Phosphate  (cytosol)
   Genes: WP_087591148.1

49. Nucleoside triphosphate pyrophosphorylase (gtp), EC 3.6.1.8
   GTP + H2O → GMP + H+ + Diphosphate  (cytosol)
   Genes: WP_087590635.1 or WP_087593151.1

50. Pyruvate kinase(2), EC 2.7.1.40
   H+ + Phosphoenolpyruvate + UDP → Pyruvate + UTP  (cytosol)
   Genes: WP_087590929.1

51. Pyruvate kinase(3), EC 2.7.1.40
   GDP + H+ + Phosphoenolpyruvate → GTP + Pyruvate  (cytosol)
   Genes: WP_087590929.1

52. Ribonucleoside-diphosphate reductase (ADP), EC 1.17.4.1
   ADP + Reduced thioredoxin → DADP + H2O + Oxidized thioredoxin  (cytosol)
   Genes: WP_087592915.1 or (WP_087590753.1 and WP_087592188.1)

53. Ribonucleoside-diphosphate reductase (GDP), EC 1.17.4.1
   GDP + Reduced thioredoxin → DGDP + H2O + Oxidized thioredoxin  (cytosol)
   Genes: WP_087592915.1 or (WP_087590753.1 and WP_087592188.1)

54. Deoxyguanylate kinase (dGMP:ATP), EC 2.7.4.8
   ATP + DGMP ⇌ ADP + DGDP  (cytosol)
   Genes: WP_087593161.1

55. Nucleoside-diphosphate kinase (ATP:dGDP), EC 2.7.4.6
   ATP + DGDP ⇌ ADP + DGTP  (cytosol)
   Genes: WP_087589830.1

56. Nucleoside triphosphate pyrophosphorylase (dgtp), EC 3.6.1.19
   DGTP + H2O → DGMP + H+ + Diphosphate  (cytosol)
   Genes: WP_087590635.1

57. 5'-nucleotidase (dGMP), EC 3.1.3.89
   DGMP + H2O → Deoxyguanosine + Phosphate  (cytosol)
   Genes: WP_087592821.1

58. Ribonucleoside-diphosphate reductase (UDP), EC 1.17.4.1
   Reduced thioredoxin + UDP → DUDP + H2O + Oxidized thioredoxin  (cytosol)
   Genes: WP_087592915.1 or (WP_087590753.1 and WP_087592188.1)

59. Nucleoside-diphosphate kinase (ATP:dUDP), EC 2.7.4.6
   ATP + DUDP ⇌ ADP + DUTP  (cytosol)
   Genes: WP_087589830.1

60. DUTP diphosphatase, EC 3.6.1.23
   DUTP + H2O → DUMP + H+ + Diphosphate  (cytosol)
   Genes: WP_087591965.1

61. 5'-nucleotidase (dUMP), EC 3.1.3.89
   DUMP + H2O → Deoxyuridine + Phosphate  (cytosol)
   Genes: WP_087592821.1

62. Deoxyuridine kinase (ATP:Deoxyuridine), EC 2.7.1.21
   ATP + Deoxyuridine → ADP + DUMP + H+  (cytosol)

63. Thymidylate synthase, EC 2.1.1.45
   DUMP + 5,10-Methylenetetrahydrofolate → 7,8-Dihydrofolate + DTMP  (cytosol)
   Genes: WP_087591964.1

64. DTMP kinase, EC 2.7.4.9
   ATP + DTMP ⇌ ADP + DTDP  (cytosol)
   Genes: WP_087589237.1

65. Nucleoside-diphosphate kinase (ATP:dTDP), EC 2.7.4.6
   ATP + DTDP ⇌ ADP + DTTP  (cytosol)
   Genes: WP_087589830.1

66. 5'-nucleotidase (dTMP), EC 3.1.3.89
   DTMP + H2O → Phosphate + Thymidine  (cytosol)
   Genes: WP_087592821.1

67. Thymidine kinase (ATP:thymidine), EC 2.7.1.21
   ATP + Thymidine → ADP + DTMP + H+  (cytosol)
   Genes: WP_087589237.1

68. Uridylate kinase (dUMP), EC 2.7.4.9
   ATP + DUMP ⇌ ADP + DUDP  (cytosol)
   Genes: WP_087589237.1 or WP_087591009.1

Subsystem: Nucleotide Salvage Pathway